AGORA2 Enterococcus faecium E1573: Tyrosine metabolism
Organism: Enterococcus faecium E1573
5 reactions and 9 genes.

1. 3-Hydroxy-L-Tyrosine Carboxy-Lyase, EC 4.1.1.28
   L-dopa + H+ -> CO2 + Dopamine  (cytosol)
   Genes: 1138896.3.1522.peg or 1138896.3.1589.peg
   MetaNetX MNXR94896

2. prephenate dehydrogenase, EC 1.3.1.12
   NAD+ + Prephenate -> 3-(4-hydroxyphenyl)pyruvate + CO2 + NADH  (cytosol)
   Genes: 1138896.3.255_15.peg
   MetaNetX MNXR4402

3. Tyrosine Transaminase, EC 2.6.1.1, 2.6.1.5, 2.6.1.57, 2.6.1.9
   2-Oxoglutarate + L-tyrosine <-> 3-(4-hydroxyphenyl)pyruvate + L-glutamate  (cytosol)
   Genes: 1138896.3.2613_21.peg or 1138896.3.2684_18.peg or 1138896.3.2766_21.peg or 1138896.3.499_21.peg or 1138896.3.642_21.peg
   KEGG R00734; MetaNetX MNXR105000

4. PrephenateNADP+ oxidoreductase(decarboxylating), EC 1.3.1.13
   NADP+ + Prephenate -> 3-(4-hydroxyphenyl)pyruvate + CO2 + NADPH  (cytosol)
   Genes: OI5_RS07380
   MetaNetX MNXR4403

5. L-Tyrosine Carboxy-Lyase, EC 4.1.1.25, 4.1.1.28
   H+ + L-tyrosine -> CO2 + Tyramine  (cytosol)
   Genes: 1138896.3.1522.peg or 1138896.3.1589.peg
   KEGG R00736; MetaNetX MNXR104990

Genes: 1138896.3.1522.peg, 1138896.3.1589.peg, 1138896.3.255_15.peg, OI5_RS07380, 1138896.3.2613_21.peg, 1138896.3.2684_18.peg, 1138896.3.2766_21.peg, 1138896.3.499_21.peg, 1138896.3.642_21.peg